AGORA2 Streptococcus mutans SM4: Fructose and mannose metabolism
Organism: Streptococcus mutans SM4
14 reactions and 22 genes.

reaction | equation | compartment | EC | gene rule | PMID
Fructose-2, 6-Bisphosphate 2-Phosphatase | beta-D-fructofuranose 2,6-bisphosphate(4-) + H2O => D-Fructose 6-phosphate + phosphate | cytosol | 3.1.3.46 | SMU97_RS00855 | -
mannitol-1-phosphate 5-dehydrogenase | D-Mannitol 1-phosphate + NAD+ <=> D-Fructose 6-phosphate + H+ + NADH | cytosol | 1.1.1.17 | (SMU97_RS09220 or WP_002262168.1) or (SMU97_RS09220 or WP_002262168.1) | -
Mannose-6-Phosphate Isomerase | D-Mannose 6-phosphate <=> D-Fructose 6-phosphate | cytosol | 5.3.1.8 | WP_002271014.1 or SMU97_RS02220 | -
sorbitol-6-phosphate dehydrogenase | NAD+ + D-Sorbitol 6-phosphate <=> D-Fructose 6-phosphate + H+ + NADH | cytosol | 1.1.1.140 | (SMU97_RS03100 or WP_002262910.1) or (WP_002262910.1 or SMU97_RS03100) | -
Fucokinase | ATP + L-fucose => ADP + L-Fucose 1-phosphate + H+ | cytosol | 2.7.1.52 | SMU97_RS02135 or pfkB or SMU97_RS03505 or pfkB | -
Hexokinase (D-Mannose:ATP) | ATP + D-Mannose => ADP + H+ + D-Mannose 6-phosphate | cytosol | 2.7.1.1, 2.7.1.7 | - | -
Alpha-galactosidase (EC 3.2.1.22) | H2O + mannotriose (beta-1,4) <=> D-Galactose + Melibiose | cytosol | 3.2.1.22 | SMU97_RS04645 or WP_002265092.1 | -
D-Sorbitol Dehydrogenase (D-Fructose Producing) | NAD+ + D-glucitol => D-Fructose + H+ + NADH | cytosol | 1.1.1.14, 1.1.1.15 | - | -
Hexokinase (D-Fructose:ATP) | ATP + D-Fructose => ADP + D-Fructose 6-phosphate + H+ | cytosol | 2.7.1.1, 2.7.1.4 | SMU97_RS02215 or WP_002268412.1 | -
Ketohexokinase | ATP + D-Fructose => ADP + D-Fructose 1-phosphate + H+ | cytosol | 2.7.1.3 | SMU97_RS09475 | -
D-Fructose 1-Phosphate D-Glyceraldehyde-3-Phosphate-Lyase | D-Fructose 1-phosphate <=> Dihydroxyacetone phosphate + D-Glyceraldehyde | cytosol | 4.1.2.13 | SMU97_RS05450 | -
Triokinase | ATP + D-Glyceraldehyde => ADP + Glyceraldehyde 3-phosphate + H+ | cytosol | 2.7.1.28 | WP_002294174.1 or SMU97_RS05910 | -
xylose isomerase | D-glucose <=> D-Fructose | cytosol | 5.3.1.5 | WP_002269836.1 or SMU97_RS03105 | -
salicylaldehyde:NAD+ oxidoreductase | H2O + NAD+ + Salicylaldehyde <=> 2 H+ + NADH + Salicylic acid, o-Hydroxybenzoic acid | cytosol | - | WP_002264294.1 or SMU97_RS02985 | -

Genes: SMU97_RS05450, SMU97_RS00855, SMU97_RS02135, pfkB, SMU97_RS03505, SMU97_RS02215, WP_002268412.1, SMU97_RS09475, SMU97_RS09220, WP_002262168.1, WP_002271014.1, SMU97_RS02220, SMU97_RS04645, WP_002265092.1, SMU97_RS03100, WP_002262910.1, WP_002264294.1, SMU97_RS02985, WP_002294174.1, SMU97_RS05910, WP_002269836.1, SMU97_RS03105